# Phosphatidylethanolamine Biosynthesis PE(20:3(5Z,8Z,11Z)/22:2(13Z,16Z)) (SMP0087817, PW088836)

Organism: Rattus norvegicus
Category: Metabolite Pathway / Metabolic

## Summary
Phosphatidylethanolamines (PE) are a class of phospholipids that incorporate a phosphoric acid headgroup into a diacylglycerol backbone. They are the second most abundant phospholipid in eukaryotic cell membranes, and contrary to phosphatidylcholine, it is concentrated with phosphatidylserine in the cell membrane's inner leaflet. In the visualization, all enzymes that are dark green in colour are membrane-localized. The first pathway synthesizes phosphatidylethanolamine from ethanolamine via the Kennedy pathway. First, the cytosol-localized enzyme choline/ethanolamine kinase catalyzes the conversion of choline into phosphocholine. Second, choline-phosphate cytidylyltransferase, localized to the endoplasmic reticulum membrane, catalyzes the conversion of phosphocholine to CDP-choline. Last, choline/ethanolaminephosphotransferase catalyzes phosphatidylcholine biosynthesis from CDP-choline. It requires either magnesium or manganese ions as cofactors. Phosphatidylethanolamine is also synthesized from phosphatidylserine at the mitochondrial inner membrane by phosphatidylserine decarboxylase. Phosphatidylserine, itself, is synthesized using a base-exchange reaction with phosphatidylcholine. This reaction is catalyzed by phosphatidylserine synthase which is located in the endoplasmic reticulum membrane.

## Reactions
1. PC(20:3(5Z,8Z,11Z)/22:2(13Z,16Z)) + L-Serine => Choline + PS(20:3(5Z,8Z,11Z)/22:2(13Z,16Z)); enzyme: Phosphatidylserine synthase 1 (Ptdss1); EC 2.7.8.-
2. Transport: PS(20:3(5Z,8Z,11Z)/22:2(13Z,16Z)) [Endoplasmic Reticulum Membrane] => PS(20:3(5Z,8Z,11Z)/22:2(13Z,16Z)) [Mitochondrial Inner Membrane]
3. PS(20:3(5Z,8Z,11Z)/22:2(13Z,16Z)) => PE(20:3(5Z,8Z,11Z)/22:2(13Z,16Z)) + Carbon dioxide; enzyme: Phosphatidylserine decarboxylase proenzyme, mitochondrial (Pisd)
4. Transport: PE(20:3(5Z,8Z,11Z)/22:2(13Z,16Z)) [Endoplasmic Reticulum Membrane] => PE(20:3(5Z,8Z,11Z)/22:2(13Z,16Z)) [Mitochondrial Inner Membrane]
5. Ethanolamine + Adenosine triphosphate => Adenosine diphosphate + Hydrogen Ion + O-Phosphoethanolamine; enzyme: Choline/ethanolamine kinase (Chka); EC 2.7.1.82
6. Cytidine triphosphate + O-Phosphoethanolamine => CDP-Ethanolamine + Pyrophosphate; enzyme: Ethanolamine-phosphate cytidylyltransferase (Pcyt2); EC 2.7.7.14
7. CDP-Ethanolamine + DG(20:3(5Z,8Z,11Z)/22:2(13Z,16Z)/0:0) => Cytidine monophosphate + PE(20:3(5Z,8Z,11Z)/22:2(13Z,16Z)); enzyme: Cholinephosphotransferase 1 (Chpt1)

## Linked pathways
Phosphatidylcholine Biosynthesis via PC(20:3(5Z,8Z,11Z)/22:2(13Z,16Z))

## Proteins
Phosphatidylserine decarboxylase proenzyme, mitochondrial (Pisd, D3ZAW2); Phosphatidylserine synthase 1 (Ptdss1, Q5PQL5); Ethanolamine-phosphate cytidylyltransferase (Pcyt2, O88637); Choline kinase alpha (Chka, Q01134); Cholinephosphotransferase 1 (Chpt1, Q66H21)

## Metabolites
Adenosine diphosphate; Adenosine triphosphate; CDP-Ethanolamine; Carbon dioxide; Choline; Cytidine monophosphate; Cytidine triphosphate; DG(20:3(5Z,8Z,11Z)/22:2(13Z,16Z)/0:0); Ethanolamine; Hydrogen Ion; L-Serine; O-Phosphoethanolamine; PC(20:3(5Z,8Z,11Z)/22:2(13Z,16Z)); PE(20:3(5Z,8Z,11Z)/22:2(13Z,16Z)); PS(20:3(5Z,8Z,11Z)/22:2(13Z,16Z)); Pyrophosphate

## References
PMID 15057822, PMID 15632090, PMID 22673903, PMID 15489334, PMID 6862014, PMID 2618245